Terpenoid backbone biosynthesis in Sphingobacterium sp. (strain 21)
Subsystem of Path2Models BMID000000141825, a genome-scale metabolic model of Sphingobacterium sp. (strain 21). It holds 18 reactions and 25 genes.
The model assigns no subsystems; reactions are grouped by the KEGG pathway of their KEGG reaction, so a group may be only a fragment of its pathway. Arrows are two-way because the pipeline did not curate directions.

1. Acetyl-CoA:acetyl-CoA C-acetyltransferase (MNXR341_i), EC 2.3.1.16, 2.3.1.9
   CoA + acetoacetyl-CoA(4-) <-> 2 acetyl-CoA(4-)  (intracellular)
   Genes: Sph21_2475
   KEGG R00238

2. 1-Deoxy-D-xylulose-5-phosphate pyruvate-lyase (carboxylating) (MNXR1819_i), EC 2.2.1.7
   H(+) + pyruvate + D-glyceraldehyde 3-phosphate <-> CO(2) + 1-deoxy-D-xylulose 5-phosphate(2-)  (intracellular)
   Genes: Sph21_1133 or MetaCyc_GH04_1148_MONOMER or MetaCyc_GH04_2650_MONOMER
   KEGG R05636

3. 1-Deoxy-D-xylulose-5-phosphate isomeroreductase (MNXR1818_i), EC 1.1.1.267
   H(+) + NADPH + 1-deoxy-D-xylulose 5-phosphate(2-) <-> 2-C-methyl-D-erythritol 4-phosphate(2-) + NADP(+)  (intracellular)
   Genes: Sph21_2919 or MetaCyc_GH04_2957_MONOMER
   KEGG R05688

4. CTP: 2-C-Methyl-D-erythritol 4-phosphate cytidylyltransferase (MNXR3483_i), EC 2.7.7.60
   H(+) + diphosphate(3-) + 4-CDP-2-C-methyl-D-erythritol(2-) <-> H(+) + 2-C-methyl-D-erythritol 4-phosphate(2-) + CTP(3-)  (intracellular)
   Genes: Sph21_3992 or MetaCyc_GH04_3792_MONOMER or MetaCyc_GH04_4046_MONOMER
   KEGG R05633

5. dimethyallyl diphosphate:NADP+ oxidoreductase (MNXR57608_i), EC 1.17.1.2
   Dimethylallyl diphosphate + H2O + NADP(+) <-> H(+) + NADPH + 1-hydroxy-2-methyl-2-(E)-butenyl 4-diphosphate  (intracellular)
   Genes: Sph21_1072 or MetaCyc_GH04_1087_MONOMER
   KEGG R07219

6. (E)-4-hydroxy-3-methylbut-2-en-1-yl-diphosphate:oxidized ferredoxin oxidoreductase (hydrating) (MNXR57061_i), EC 1.17.7.1
   H(+) + 2-C-methyl-D-erythritol 2,4-cyclic diphosphate(2-) + 2 reduced ferredoxin <-> 2 oxidized ferredoxin + H2O + 1-hydroxy-2-methyl-2-(E)-butenyl 4-diphosphate  (intracellular)
   Genes: Sph21_2204 or MetaCyc_GH04_2226_MONOMER
   KEGG R08689

7. R08210 (MNXR55241_i), EC 1.17.1.2
   Dimethylallyl diphosphate + H2O + NAD(+) <-> H(+) + NADH(2-) + 1-hydroxy-2-methyl-2-(E)-butenyl 4-diphosphate  (intracellular)
   Genes: Sph21_1072
   KEGG R08210

8. isopentenyl-diphosphate:NAD(P)+ oxidoreductase (MNXR57060_i), EC 1.17.1.2
   H2O + NADP(+) + Isopentenyl diphosphate <-> H(+) + NADPH + 1-hydroxy-2-methyl-2-(E)-butenyl 4-diphosphate  (intracellular)
   Genes: Sph21_1072 or MetaCyc_GH04_1087_MONOMER
   KEGG R05884

9. isopentenyl-diphosphate:NAD+ oxidoreductase (MNXR55660_i), EC 1.17.1.2
   H2O + NAD(+) + Isopentenyl diphosphate <-> H(+) + NADH(2-) + 1-hydroxy-2-methyl-2-(E)-butenyl 4-diphosphate  (intracellular)
   Genes: Sph21_1072
   KEGG R08209

10. ATP:4-(Cytidine 5'-diphospho)-2-C-methyl-D-erythritol 2-phosphotransferase (MNXR1102_i), EC 2.7.1.148
   H(+) + 4-CDP-2-C-methyl-D-erythritol 2-phosphate + ADP <-> 4-CDP-2-C-methyl-D-erythritol(2-) + ATP  (intracellular)
   Genes: Sph21_2977 or MetaCyc_GH04_3018_MONOMER
   KEGG R05634

11. 2-Phospho-4-(cytidine 5'-diphospho)-2-C-methyl-D-erythritol CMP-lyase (cyclizing) (MNXR3474_i), EC 4.6.1.12
   4-CDP-2-C-methyl-D-erythritol 2-phosphate <-> 2-C-methyl-D-erythritol 2,4-cyclic diphosphate(2-) + CMP  (intracellular)
   Genes: Sph21_1631 or MetaCyc_GH04_1651_MONOMER
   KEGG R05637

12. Isopentenyl-diphosphate delta3-delta2-isomerase (MNXR55657_i), EC 5.3.3.2
   Dimethylallyl diphosphate <-> Isopentenyl diphosphate  (intracellular)
   Genes: Sph21_3638 or MetaCyc_GH04_3691_MONOMER
   KEGG R01123

13. GPPSYN-RXN (MNXR55238_i), EC 2.5.1.1, 2.5.1.10, 2.5.1.29
   Dimethylallyl diphosphate + Isopentenyl diphosphate <-> Geranyl diphosphate + diphosphate(3-)  (intracellular)
   Genes: Sph21_3092 or MetaCyc_GH04_3134_MONOMER
   KEGG R01658

14. Geranyl-diphosphate:isopentenyl-diphosphate geranyltrans-transferase (MNXR55607_i), EC 2.5.1.1, 2.5.1.10, 2.5.1.29
   Geranyl diphosphate + Isopentenyl diphosphate <-> diphosphate(3-) + Farnesyl diphosphate  (intracellular)
   Genes: Sph21_3092 or MetaCyc_GH04_3134_MONOMER
   KEGG R02003

15. (2E,6E)-farnesyl-diphosphate:isopentenyl-diphosphate cistransferase (adding 8 isopentenyl units) (MNXR55990_i), EC 2.5.1.31
   Farnesyl diphosphate + 8 Isopentenyl diphosphate <-> 8 diphosphate(3-) + Undecaprenyl diphosphate  (intracellular)
   Genes: Sph21_5202 or MetaCyc_GH04_5263_MONOMER
   KEGG R06447

16. trans,trans-Farnesyl-diphosphate:isopentenyl-diphosphate farnesyltranstransferase (MNXR55435_i), EC 2.5.1.29
   Farnesyl diphosphate + Isopentenyl diphosphate <-> diphosphate(3-) + Geranylgeranyl diphosphate  (intracellular)
   Genes: Sph21_3092
   KEGG R02061

17. (2E,6E)-farnesyl-diphosphate:isopentenyl-diphosphate farnesyltranstransferase (adding 5 isopentenyl units) (MNXR55805_i), EC 2.5.1.90
   Farnesyl diphosphate + 5 Isopentenyl diphosphate <-> 5 diphosphate(3-) + all-trans-Octaprenyl diphosphate  (intracellular)
   Genes: Sph21_1116
   KEGG R09248

18. (2E,6E)-farnesyl-diphosphate:isopentenyl-diphosphate farnesyltranstransferase (adding 4 isopentenyl units) (MNXR57009_i), EC 2.5.1.30
   Farnesyl diphosphate + 4 Isopentenyl diphosphate <-> 4 diphosphate(3-) + all-trans-Heptaprenyl diphosphate  (intracellular)
   Genes: MetaCyc_GH04_1131_MONOMER
   KEGG R09247

Genes: Sph21_2475, Sph21_1133, MetaCyc_GH04_1148_MONOMER, MetaCyc_GH04_2650_MONOMER, Sph21_2919, MetaCyc_GH04_2957_MONOMER, Sph21_3992, MetaCyc_GH04_3792_MONOMER, MetaCyc_GH04_4046_MONOMER, Sph21_2977, MetaCyc_GH04_3018_MONOMER, Sph21_1631, MetaCyc_GH04_1651_MONOMER, Sph21_2204, MetaCyc_GH04_2226_MONOMER, Sph21_1072, MetaCyc_GH04_1087_MONOMER, Sph21_3638, MetaCyc_GH04_3691_MONOMER, Sph21_3092, MetaCyc_GH04_3134_MONOMER, Sph21_5202, MetaCyc_GH04_5263_MONOMER, Sph21_1116, MetaCyc_GH04_1131_MONOMER